AGORA2 Mycoplasma pneumoniae PO1: Glycerophospholipid metabolism
Organism: Mycoplasma pneumoniae PO1
83 reactions and 20 genes.
Reactions are grouped by the subsystem they have in other AGORA2 strains.

1. 14-methyl-hexa-decanoyl-ACP[acyl-carrier-protein] transferase (AIHPDCOATA), EC 2.3.1.180
   14-methyl-hexa-decanoyl-ACP + CoA <=> acyl carrier protein + fa12coa,Anteiso-C17:0 CoA Anteisoheptadecanoyl-CoA  (cytoplasm)

2. 2-methylbutanoyl-CoA[acyl-carrier-protein] transferase (2MBCOATA), EC 2.3.1.180
   2-methylbutanoyl-CoA(4-) + acyl carrier protein <=> 2-methylbutanoyl-ACP,2-methylbutyryl-ACP + CoA  (cytoplasm)

3. 15-methyl-hexa-decanoyl-ACP[acyl-carrier-protein] transferase (IHPDCOATA), EC 2.3.1.180
   15-methyl-hexa-decanoyl-ACP + CoA <=> acyl carrier protein + fa11coa, Iso-C17:0 CoA Isoheptadecanoyl-CoA  (cytoplasm)

4. 3-methylbutanoyl-CoA[acyl-carrier-protein] transferase (IVCOATA), EC 2.3.1.180
   acyl carrier protein + Isovaleryl-CoA <=> 3-methylbutanoyl-ACP,isovaleryl-ACP + CoA  (cytoplasm)

5. isoheptadecanoyl-1-acylglycerol-3-phosphate O-acyltransferase (ACOAAGPATI17), EC 2.3.1.51
   1-isoheptadecanoyl-sn-glycerol 3-phosphate (15-methyl-hexadecanoyl, iso-C17) + fa11coa, Iso-C17:0 CoA Isoheptadecanoyl-CoA => CoA + 1,2-diisoheptadecanoyl-sn-glycerol 3-phosphate (15-methyl-hexadecanoyl, iso-C17)  (cytoplasm)
   Genes: EXC43_RS02270 or C680_RS01655

6. isoheptadecanoyl-phosphatidate cytidylyltransferase (DASYNI17), EC 2.7.7.41
   CTP + H+ + 1,2-diisoheptadecanoyl-sn-glycerol 3-phosphate (15-methyl-hexadecanoyl, iso-C17) => CDP-1,2-diisoheptadecanoylglycerol (15-methyl-hexadecanoyl, iso-C17) + Diphosphate  (cytoplasm)
   Genes: EXC43_RS00275 or C680_RS03610

7. isoheptadecanoyl-CDPdiacylglycerolsn-glycerol-3-phosphate 3-phosphatidyltransferase (PGSAI17), EC 2.7.8.5
   CDP-1,2-diisoheptadecanoylglycerol (15-methyl-hexadecanoyl, iso-C17) + Glycerol 3-phosphate => CMP + H+ + Phosphatidylglycerophosphate (15-methyl-hexadecanoyl, iso-C17)  (cytoplasm)
   Genes: WP_014574920.1 or C680_RS01390

8. isoheptadecanoyl-Phosphatidylglycerophosphate phosphohydrolase (PGPPI17), EC 3.1.3.27
   H2O + Phosphatidylglycerophosphate (15-methyl-hexadecanoyl, iso-C17) => Phosphatidylglycerol (15-methyl-hexadecanoyl, iso-C17) + phosphate  (cytoplasm)

9. isoheptadecanoyl-cardiolipin synthase (CLPNSI17), EC 2.7.8.-
   2 Phosphatidylglycerol (15-methyl-hexadecanoyl, iso-C17) <=> cardiolipin (15-methyl-hexadecanoyl, iso-C17) + Glycerol  (cytoplasm)

10. stearoyl-cardiolipin synthase (CLPNS180), EC 2.7.8.-
   2 Phosphatidylglycerol (dioctadecanoyl, n-C18:0) <=> cardiolipin (tetraoctadecanoyl, n-C18:0) + Glycerol  (cytoplasm)

11. anteisoheptadecanoyl-cardiolipin synthase (CLPNSAI17), EC 2.7.8.-
   2 Phosphatidylglycerol (14-methyl-hexadecanoyl, anteiso-C17) <=> cardiolipin (14-methyl-hexadecanoyl, anteiso-C17) + Glycerol  (cytoplasm)

12. Glycerol Kinase (GLYK), EC 2.7.1.30
   ATP + Glycerol => ADP + Glycerol 3-phosphate + H+  (cytoplasm)
   Genes: C680_RS00270 or WP_017532729.1

13. glycerol-3-phosphate acyltransferase (C12:0) (G3PAT120), EC 2.3.1.15
   Dodecanoyl-ACP (n-C12:0ACP) + Glycerol 3-phosphate => 1-acyl-sn-glycerol 3-phosphate(2-) + acyl carrier protein  (cytoplasm)
   Genes: plsY or (C680_RS03110 and C680_RS01960)

14. 1-tetradecanoyl-sn-glycerol 3-phosphate O-acyltransferase (n-C12:0) (AGPAT120), EC 2.3.1.51
   1-acyl-sn-glycerol 3-phosphate(2-) + Dodecanoyl-ACP (n-C12:0ACP) => acyl carrier protein + 1,2-didodecanoyl-sn-glycerol 3-phosphate  (cytoplasm)
   Genes: C680_RS01655 or EXC43_RS02270

15. CDP-diacylglycerol synthetase (n-C12:0) (DASYN120), EC 2.7.7.41
   CTP + H+ + 1,2-didodecanoyl-sn-glycerol 3-phosphate => CDP-1,2-didodecanoylglycerol + Diphosphate  (cytoplasm)
   Genes: C680_RS03610 or EXC43_RS00275

16. Phosphatidylglycerol synthase (n-C12:0) (PGSA120), EC 2.7.8.5
   CDP-1,2-didodecanoylglycerol + Glycerol 3-phosphate => CMP + H+ + Phosphatidylglycerophosphate (didodecanoyl, n-C12:0)  (cytoplasm)
   Genes: C680_RS01390 or WP_014574920.1

17. glycerol-3-phosphate acyltransferase (C14:0) (G3PAT140), EC 2.3.1.15
   Glycerol 3-phosphate + Myristoyl-ACP (n-C14:0ACP) => 1-tetradecanoyl-sn-glycerol 3-phosphate + acyl carrier protein  (cytoplasm)
   Genes: plsY or (C680_RS01960 and C680_RS03110)

18. myristoyl-1-acylglycerol-3-phosphate O-acyltransferase (ACOAAGPAT140), EC 2.3.1.51
   1-tetradecanoyl-sn-glycerol 3-phosphate + Tetradecanoyl-CoA (n-C14:0CoA) => CoA + 1,2-ditetradecanoyl-sn-glycerol 3-phosphate  (cytoplasm)
   Genes: C680_RS01655 or EXC43_RS02270

19. CDP-diacylglycerol synthetase (n-C14:0) (DASYN140), EC 2.7.7.41
   CTP + H+ + 1,2-ditetradecanoyl-sn-glycerol 3-phosphate => CDP-1,2-ditetradecanoylglycerol + Diphosphate  (cytoplasm)
   Genes: C680_RS03610 or EXC43_RS00275

20. Phosphatidylglycerol synthase (n-C14:0) (PGSA140), EC 2.7.8.5
   CDP-1,2-ditetradecanoylglycerol + Glycerol 3-phosphate => CMP + H+ + Phosphatidylglycerophosphate (ditetradecanoyl, n-C14:0)  (cytoplasm)
   Genes: C680_RS01390 or WP_014574920.1

21. 1-tetradecanoyl-sn-glycerol 3-phosphate O-acyltransferase (n-C14:0) (AGPAT140), EC 2.3.1.51
   1-tetradecanoyl-sn-glycerol 3-phosphate + Myristoyl-ACP (n-C14:0ACP) => acyl carrier protein + 1,2-ditetradecanoyl-sn-glycerol 3-phosphate  (cytoplasm)
   Genes: EXC43_RS02270 or C680_RS01655

22. glycerol-3-phosphate acyltransferase (C14:1) (G3PAT141), EC 2.3.1.15
   Glycerol 3-phosphate + cis-tetradec-7-enoyl-[acyl-carrier protein] (n-C14:1) => 1-tetradec-7-enoyl-sn-glycerol 3-phosphate + acyl carrier protein  (cytoplasm)
   Genes: plsY or (C680_RS03110 and C680_RS01960)

23. 1-tetradec-7-enoyl-sn-glycerol 3-phosphate O-acyltransferase (n-C14:1) (AGPAT141), EC 2.3.1.51
   1-tetradec-7-enoyl-sn-glycerol 3-phosphate + cis-tetradec-7-enoyl-[acyl-carrier protein] (n-C14:1) => acyl carrier protein + 1,2-ditetradec-7-enoyl-sn-glycerol 3-phosphate  (cytoplasm)
   Genes: EXC43_RS02270 or C680_RS01655

24. CDP-diacylglycerol synthetase (n-C14:1) (DASYN141), EC 2.7.7.41
   CTP + H+ + 1,2-ditetradec-7-enoyl-sn-glycerol 3-phosphate => CDP-1,2-ditetradec-7-enoylglycerol + Diphosphate  (cytoplasm)
   Genes: C680_RS03610 or EXC43_RS00275

25. Phosphatidylglycerol synthase (n-C14:1) (PGSA141), EC 2.7.8.5
   CDP-1,2-ditetradec-7-enoylglycerol + Glycerol 3-phosphate => CMP + H+ + Phosphatidylglycerophosphate (ditetradec-7-enoyl, n-C14:1)  (cytoplasm)
   Genes: WP_014574920.1 or C680_RS01390

26. glycerol-3-phosphate acyltransferase (C16:0) (G3PAT160), EC 2.3.1.15
   Glycerol 3-phosphate + Palmitoyl-ACP (n-C16:0ACP) => 1-hexadecanoyl-sn-glycerol 3-phosphate + acyl carrier protein  (cytoplasm)
   Genes: plsY or (C680_RS01960 and C680_RS03110)

27. palmitoyl-1-acylglycerol-3-phosphate O-acyltransferase (ACOAAGPAT160), EC 2.3.1.51
   1-hexadecanoyl-sn-glycerol 3-phosphate + Palmitoyl-CoA (n-C16:0CoA) => CoA + 1,2-dihexadecanoyl-sn-glycerol 3-phosphate  (cytoplasm)
   Genes: C680_RS01655 or EXC43_RS02270

28. CDP-diacylglycerol synthetase (n-C16:0) (DASYN160), EC 2.7.7.41
   CTP + H+ + 1,2-dihexadecanoyl-sn-glycerol 3-phosphate => CDP-1,2-dihexadecanoylglycerol + Diphosphate  (cytoplasm)
   Genes: C680_RS03610 or EXC43_RS00275

29. Phosphatidylglycerol synthase (n-C16:0) (PGSA160), EC 2.7.8.5
   CDP-1,2-dihexadecanoylglycerol + Glycerol 3-phosphate => CMP + H+ + Phosphatidylglycerophosphate (dihexadecanoyl, n-C16:0)  (cytoplasm)
   Genes: WP_014574920.1 or C680_RS01390

30. 1-hexadecanoyl-sn-glycerol 3-phosphate O-acyltransferase (n-C16:0) (AGPAT160), EC 2.3.1.51
   1-hexadecanoyl-sn-glycerol 3-phosphate + Palmitoyl-ACP (n-C16:0ACP) => acyl carrier protein + 1,2-dihexadecanoyl-sn-glycerol 3-phosphate  (cytoplasm)
   Genes: C680_RS01655 or EXC43_RS02270

31. glycerol-3-phosphate acyltransferase (C16:1) (G3PAT161), EC 2.3.1.15
   Glycerol 3-phosphate + cis-hexadec-9-enoyl-[acyl-carrier protein] (n-C16:1) => 1-hexadec-9-enoyl-sn-glycerol 3-phosphate + acyl carrier protein  (cytoplasm)
   Genes: plsY or (C680_RS03110 and C680_RS01960)

32. 1-hexadec-7-enoyl-sn-glycerol 3-phosphate O-acyltransferase (n-C16:1) (AGPAT161), EC 2.3.1.51
   1-hexadec-9-enoyl-sn-glycerol 3-phosphate + cis-hexadec-9-enoyl-[acyl-carrier protein] (n-C16:1) => acyl carrier protein + 1,2-dihexadec-9-enoyl-sn-glycerol 3-phosphate  (cytoplasm)
   Genes: C680_RS01655 or EXC43_RS02270

33. CDP-diacylglycerol synthetase (n-C16:1) (DASYN161), EC 2.7.7.41
   CTP + H+ + 1,2-dihexadec-9-enoyl-sn-glycerol 3-phosphate => CDP-1,2-dihexadec-9-enoylglycerol + Diphosphate  (cytoplasm)
   Genes: EXC43_RS00275 or C680_RS03610

34. Phosphatidylglycerol synthase (n-C16:1) (PGSA161), EC 2.7.8.5
   CDP-1,2-dihexadec-9-enoylglycerol + Glycerol 3-phosphate => CMP + H+ + Phosphatidylglycerophosphate (dihexadec-9-enoyl, n-C16:1)  (cytoplasm)
   Genes: C680_RS01390 or WP_014574920.1

35. glycerol-3-phosphate acyltransferase (C18:0) (G3PAT180), EC 2.3.1.15
   Glycerol 3-phosphate + Octadecanoyl-ACP (n-C18:0ACP) => 1-octadecanoyl-sn-glycerol 3-phosphate + acyl carrier protein  (cytoplasm)
   Genes: plsY or (C680_RS01960 and C680_RS03110)

36. stearoyl-1-acylglycerol-3-phosphate O-acyltransferase (ACOAAGPAT180), EC 2.3.1.51
   1-octadecanoyl-sn-glycerol 3-phosphate + Stearoyl-CoA (n-C18:0CoA) => CoA + 1,2-dioctadecanoyl-sn-glycerol 3-phosphate  (cytoplasm)
   Genes: EXC43_RS02270 or C680_RS01655

37. CDP-diacylglycerol synthetase (n-C18:0) (DASYN180), EC 2.7.7.41
   CTP + H+ + 1,2-dioctadecanoyl-sn-glycerol 3-phosphate => CDP-1,2-dioctadecanoylglycerol + Diphosphate  (cytoplasm)
   Genes: C680_RS03610 or EXC43_RS00275

38. Phosphatidylglycerol synthase (n-C18:0) (PGSA180), EC 2.7.8.5
   CDP-1,2-dioctadecanoylglycerol + Glycerol 3-phosphate => CMP + H+ + Phosphatidylglycerophosphate (dioctadecanoyl, n-C18:0)  (cytoplasm)
   Genes: C680_RS01390 or WP_014574920.1

39. phosphatidylglycerol phosphate phosphatase (n-C18:0) (PGPP180), EC 3.1.3.27
   H2O + Phosphatidylglycerophosphate (dioctadecanoyl, n-C18:0) => Phosphatidylglycerol (dioctadecanoyl, n-C18:0) + phosphate  (cytoplasm)

40. Phosphatidylserine syntase (n-C18:0) (PSSA180), EC 2.7.8.8
   CDP-1,2-dioctadecanoylglycerol + L-serine => CMP + H+ + phosphatidylserine (dioctadecanoyl, n-C18:0)  (cytoplasm)

41. Phosphatidylserine decarboxylase (n-C18:0) (PSD180), EC 4.1.1.65
   H+ + phosphatidylserine (dioctadecanoyl, n-C18:0) => CO2 + phosphatidylethanolamine (dioctadecanoyl, n-C18:0)  (cytoplasm)

42. 1-octadecanoyl-sn-glycerol 3-phosphate O-acyltransferase (n-C18:0) (AGPAT180), EC 2.3.1.51
   1-octadecanoyl-sn-glycerol 3-phosphate + Octadecanoyl-ACP (n-C18:0ACP) => acyl carrier protein + 1,2-dioctadecanoyl-sn-glycerol 3-phosphate  (cytoplasm)
   Genes: EXC43_RS02270 or C680_RS01655

43. glycerol-3-phosphate acyltransferase (C18:1) (G3PAT181), EC 2.3.1.15
   Glycerol 3-phosphate + cis-octadec-11-enoyl-[acyl-carrier protein] (n-C18:1) => 1-octadec-11-enoyl-sn-glycerol 3-phosphate + acyl carrier protein  (cytoplasm)
   Genes: plsY or (C680_RS01960 and C680_RS03110)

44. 1-octadec-7-enoyl-sn-glycerol 3-phosphate O-acyltransferase (n-C18:1) (AGPAT181), EC 2.3.1.51
   1-octadec-11-enoyl-sn-glycerol 3-phosphate + cis-octadec-11-enoyl-[acyl-carrier protein] (n-C18:1) => acyl carrier protein + 1,2-dioctadec-11-enoyl-sn-glycerol 3-phosphate  (cytoplasm)
   Genes: EXC43_RS02270 or C680_RS01655

45. CDP-diacylglycerol synthetase (n-C18:1) (DASYN181), EC 2.7.7.41
   CTP + H+ + 1,2-dioctadec-11-enoyl-sn-glycerol 3-phosphate => CDP-1,2-dioctadec-11-enoylglycerol + Diphosphate  (cytoplasm)
   Genes: EXC43_RS00275 or C680_RS03610

46. Phosphatidylglycerol synthase (n-C18:1) (PGSA181), EC 2.7.8.5
   CDP-1,2-dioctadec-11-enoylglycerol + Glycerol 3-phosphate => CMP + H+ + Phosphatidylglycerophosphate (dioctadec-11-enoyl, n-C18:1)  (cytoplasm)
   Genes: WP_014574920.1 or C680_RS01390

47. anteisopentadecanoyl-glycerol-3-phosphate O-acyltransferase (G3PATAI15), EC 2.3.1.15
   fa4coa,Anteiso-C15:0 CoA Anteisopentadecanoyl-CoA + Glycerol 3-phosphate + H+ => 1-anteisopentadecanoyl-sn-glycerol 3-phosphate (12-methyl-tetradecanoyl, anteiso-C15) + CoA  (cytoplasm)
   Genes: plsY or (C680_RS03110 and C680_RS01960)

48. anteisopentadecanoyl-1-acylglycerol-3-phosphate O-acyltransferase (ACOAAGPATAI15), EC 2.3.1.51
   1-anteisopentadecanoyl-sn-glycerol 3-phosphate (12-methyl-tetradecanoyl, anteiso-C15) + fa4coa,Anteiso-C15:0 CoA Anteisopentadecanoyl-CoA => CoA + H+ + 1,2-dianteisopentadecanoyl-sn-glycerol 3-phosphate (12-methyl-tetradecanoyl, anteiso-C15)  (cytoplasm)
   Genes: C680_RS01655 or EXC43_RS02270

49. anteisopentadecanoyl-phosphatidate cytidylyltransferase (DASYNAI15), EC 2.7.7.41
   CTP + H+ + 1,2-dianteisopentadecanoyl-sn-glycerol 3-phosphate (12-methyl-tetradecanoyl, anteiso-C15) => CDP-1,2-dianteisopentadecanoylglycerol (12-methyl-tetradecanoyl, anteiso-C15) + Diphosphate  (cytoplasm)
   Genes: EXC43_RS00275 or C680_RS03610

50. anteisopentadecanoyl-CDPdiacylglycerolsn-glycerol-3-phosphate 3-phosphatidyltransferase (PGSAAI15), EC 2.7.8.5
   CDP-1,2-dianteisopentadecanoylglycerol (12-methyl-tetradecanoyl, anteiso-C15) + Glycerol 3-phosphate => CMP + H+ + Phosphatidylglycerophosphate (12-methyl-tetradecanoyl, anteiso-C15)  (cytoplasm)
   Genes: C680_RS01390 or WP_014574920.1

51. anteisoheptadecanoyl-glycerol-3-phosphate O-acyltransferase (G3PATAI17), EC 2.3.1.15
   fa12coa,Anteiso-C17:0 CoA Anteisoheptadecanoyl-CoA + Glycerol 3-phosphate => 1-anteisoheptadecanoyl-sn-glycerol 3-phosphate (14-methyl-hexadecanoyl, anteiso-C17) + CoA  (cytoplasm)
   Genes: plsY or (C680_RS01960 and C680_RS03110)

52. anteisoheptadecanoyl-1-acylglycerol-3-phosphate O-acyltransferase (ACOAAGPATAI17), EC 2.3.1.51
   1-anteisoheptadecanoyl-sn-glycerol 3-phosphate (14-methyl-hexadecanoyl, anteiso-C17) + fa12coa,Anteiso-C17:0 CoA Anteisoheptadecanoyl-CoA => CoA + 1,2-dianteisoheptadecanoyl-sn-glycerol 3-phosphate (14-methyl-hexadecanoyl, anteiso-C17)  (cytoplasm)
   Genes: EXC43_RS02270 or C680_RS01655

53. anteisoheptadecanoyl-phosphatidate cytidylyltransferase (DASYNAI17), EC 2.7.7.41
   CTP + H+ + 1,2-dianteisoheptadecanoyl-sn-glycerol 3-phosphate (14-methyl-hexadecanoyl, anteiso-C17) => CDP-1,2-dianteisoheptadecanoylglycerol (14-methyl-hexadecanoyl, anteiso-C17) + Diphosphate  (cytoplasm)
   Genes: C680_RS03610 or EXC43_RS00275

54. anteisoheptadecanoyl-CDPdiacylglycerolsn-glycerol-3-phosphate 3-phosphatidyltransferase (PGSAAI17), EC 2.7.8.5
   CDP-1,2-dianteisoheptadecanoylglycerol (14-methyl-hexadecanoyl, anteiso-C17) + Glycerol 3-phosphate => CMP + H+ + Phosphatidylglycerophosphate (14-methyl-hexadecanoyl, anteiso-C17)  (cytoplasm)
   Genes: WP_014574920.1 or C680_RS01390

55. anteisoheptadecanoyl-Phosphatidylglycerophosphate phosphohydrolase (PGPPAI17), EC 3.1.3.27
   H2O + Phosphatidylglycerophosphate (14-methyl-hexadecanoyl, anteiso-C17) => Phosphatidylglycerol (14-methyl-hexadecanoyl, anteiso-C17) + phosphate  (cytoplasm)

56. anteisoheptadecanoyl-CDPdiacylglycerol-serine O-phosphatidyltransferase (PSSAAI17), EC 2.7.8.8
   CDP-1,2-dianteisoheptadecanoylglycerol (14-methyl-hexadecanoyl, anteiso-C17) + L-serine => CMP + H+ + Phosphatidylserine (14-methyl-hexadecanoyl, anteiso-C17)  (cytoplasm)

57. anteisoheptadecanoyl-phosphatidylserine decarboxylase (PSDAI17), EC 4.1.1.65
   H+ + Phosphatidylserine (14-methyl-hexadecanoyl, anteiso-C17) => CO2 + Phosphatidylethanolamine (14-methyl-hexadecanoyl, anteiso-C17)  (cytoplasm)

58. isotetradecanoyl-glycerol-3-phosphate O-acyltransferase (G3PATI14), EC 2.3.1.15
   Glycerol 3-phosphate + H+ + fa1coa,Iso-C14:0 CoA Isotetradecanoyl-CoA => 1-isotetradecanoyl-sn-glycerol 3-phosphate (12-methyl-tridecanoyl, iso-C14) + CoA  (cytoplasm)
   Genes: plsY or (C680_RS01960 and C680_RS03110)

59. isotetradecanoyl-1-acylglycerol-3-phosphate O-acyltransferase (ACOAAGPATI14), EC 2.3.1.51
   1-isotetradecanoyl-sn-glycerol 3-phosphate (12-methyl-tridecanoyl, iso-C14) + fa1coa,Iso-C14:0 CoA Isotetradecanoyl-CoA => CoA + H+ + 1,2-diisotetradecanoyl-sn-glycerol 3-phosphate (12-methyl-tridecanoyl, iso-C14)  (cytoplasm)
   Genes: EXC43_RS02270 or C680_RS01655

60. isotetradecanoyl-phosphatidate cytidylyltransferase (DASYNI14), EC 2.7.7.41
   CTP + H+ + 1,2-diisotetradecanoyl-sn-glycerol 3-phosphate (12-methyl-tridecanoyl, iso-C14) => CDP-1,2-diisotetradecanoylglycerol (12-methyl-tridecanoyl, iso-C14) + Diphosphate  (cytoplasm)
   Genes: C680_RS03610 or EXC43_RS00275

61. isotetradecanoyl-CDPdiacylglycerolsn-glycerol-3-phosphate 3-phosphatidyltransferase (PGSAI14), EC 2.7.8.5
   CDP-1,2-diisotetradecanoylglycerol (12-methyl-tridecanoyl, iso-C14) + Glycerol 3-phosphate => CMP + H+ + Phosphatidylglycerophosphate (12-methyltridecanoyl, iso-C14)  (cytoplasm)
   Genes: WP_014574920.1 or C680_RS01390

62. isopentadecanoyl-glycerol-3-phosphate O-acyltransferase (G3PATI15), EC 2.3.1.15
   Glycerol 3-phosphate + H+ + fa3coa,Iso-C15:0 CoA Isopentadecanoyl-CoA => 1-isopentadecanoyl-sn-glycerol 3-phosphate (13-methyl-tetradecanoyl, iso-C15) + CoA  (cytoplasm)
   Genes: plsY or (C680_RS01960 and C680_RS03110)

63. isopentadecanoyl-1-acylglycerol-3-phosphate O-acyltransferase (ACOAAGPATI15), EC 2.3.1.51
   1-isopentadecanoyl-sn-glycerol 3-phosphate (13-methyl-tetradecanoyl, iso-C15) + fa3coa,Iso-C15:0 CoA Isopentadecanoyl-CoA => CoA + H+ + 1,2-diisopentadecanoyl-sn-glycerol 3-phosphate (13-methyl-tetradecanoyl, iso-C15)  (cytoplasm)
   Genes: EXC43_RS02270 or C680_RS01655

64. isopentadecanoyl-phosphatidate cytidylyltransferase (DASYNI15), EC 2.7.7.41
   CTP + H+ + 1,2-diisopentadecanoyl-sn-glycerol 3-phosphate (13-methyl-tetradecanoyl, iso-C15) => CDP-1,2-diisopentadecanoylglycerol (13-methyl-tetradecanoyl, iso-C15) + Diphosphate  (cytoplasm)
   Genes: C680_RS03610 or EXC43_RS00275

65. isopentadecanoyl-CDPdiacylglycerolsn-glycerol-3-phosphate 3-phosphatidyltransferase (PGSAI15), EC 2.7.8.5
   CDP-1,2-diisopentadecanoylglycerol (13-methyl-tetradecanoyl, iso-C15) + Glycerol 3-phosphate => CMP + H+ + Phosphatidylglycerophosphate (13-methyltetradecanoyl, iso-C15)  (cytoplasm)
   Genes: C680_RS01390 or WP_014574920.1

66. isohexadecanoyl-glycerol-3-phosphate O-acyltransferase (G3PATI16), EC 2.3.1.15
   Glycerol 3-phosphate + H+ + fa6coa,Iso-C16:0 CoA Isohexadecanoyl-CoA => 1-isohexadecanoyl-sn-glycerol 3-phosphate (14-methyl-pentadecanoyl, iso-C16) + CoA  (cytoplasm)
   Genes: plsY or (C680_RS01960 and C680_RS03110)

67. isohexadecanoyl-1-acylglycerol-3-phosphate O-acyltransferase (ACOAAGPATI16), EC 2.3.1.51
   1-isohexadecanoyl-sn-glycerol 3-phosphate (14-methyl-pentadecanoyl, iso-C16) + fa6coa,Iso-C16:0 CoA Isohexadecanoyl-CoA => CoA + H+ + 1,2-diisohexadecanoyl-sn-glycerol 3-phosphate (14-methyl-pentadecanoyl, iso-C16)  (cytoplasm)
   Genes: EXC43_RS02270 or C680_RS01655

68. isohexadecanoyl-phosphatidate cytidylyltransferase (DASYNI16), EC 2.7.7.41
   CTP + H+ + 1,2-diisohexadecanoyl-sn-glycerol 3-phosphate (14-methyl-pentadecanoyl, iso-C16) => CDP-1,2-diisohexadecanoylglycerol (14-methyl-pentadecanoyl, iso-C16) + Diphosphate  (cytoplasm)
   Genes: C680_RS03610 or EXC43_RS00275

69. isohexadecanoyl-CDPdiacylglycerolsn-glycerol-3-phosphate 3-phosphatidyltransferase (PGSAI16), EC 2.7.8.5
   CDP-1,2-diisohexadecanoylglycerol (14-methyl-pentadecanoyl, iso-C16) + Glycerol 3-phosphate => CMP + H+ + Phosphatidylglycerophosphate (14-methylpentadecanoyl, iso-C16)  (cytoplasm)
   Genes: WP_014574920.1 or C680_RS01390

70. isoheptadecanoyl-glycerol-3-phosphate O-acyltransferase (G3PATI17), EC 2.3.1.15
   Glycerol 3-phosphate + fa11coa, Iso-C17:0 CoA Isoheptadecanoyl-CoA => 1-isoheptadecanoyl-sn-glycerol 3-phosphate (15-methyl-hexadecanoyl, iso-C17) + CoA  (cytoplasm)
   Genes: plsY or (C680_RS01960 and C680_RS03110)

71. Glycerol-3-Phosphate Dehydrogenase (NAD) (G3PD1), EC 1.1.1.94
   Glycerol 3-phosphate + NAD+ <=> Dihydroxyacetone phosphate + H+ + NADH  (cytoplasm)

72. glycerol-3-phosphate dehydrogenase (ubiquinone-8) (G3PD5), EC 1.1.99.5
   Glycerol 3-phosphate + Ubiquinone-8 => Dihydroxyacetone phosphate + Ubiquinol-8  (cytoplasm)
   Genes: C680_RS00275

73. glycerol 3 phosphate dehydrogenase FAD (G3PD8), EC 1.1.5.3
   FAD + Glycerol 3-phosphate => Dihydroxyacetone phosphate + FADH2  (cytoplasm)
   Genes: C680_RS00275

74. isoheptadecanoyl-CDPdiacylglycerol-serine O-phosphatidyltransferase (PSSAI17), EC 2.7.8.8
   CDP-1,2-diisoheptadecanoylglycerol (15-methyl-hexadecanoyl, iso-C17) + L-serine => CMP + H+ + Phosphatidylserine (15-methyl-hexadecanoyl, iso-C17)  (cytoplasm)

75. isoheptadecanoyl-phosphatidylserine decarboxylase (PSDI17), EC 4.1.1.65
   H+ + Phosphatidylserine (15-methyl-hexadecanoyl, iso-C17) => CO2 + Phosphatidylethanolamine (15-methyl-hexadecanoyl, iso-C17)  (cytoplasm)

76. CTP:D-fructose-6-phosphate 1-phosphotransferase (CTPF6PT)
   CTP + D-Fructose 6-phosphate <=> CDP + D-Fructose 1,6-bisphosphate + H+  (cytoplasm)
   Genes: C680_RS02175

77. 1,2-Diacyl-3-beta-D-galactosyl-sn-glycerol acylhydrolase (DABGGAH)
   D-Galactosyldiacylglycerol + 2 H2O <=> Galactosylglycerol + 2 R total + 2 H+  (cytoplasm)
   Genes: C680_RS02680

78. Ethanolamine-Phosphate Cytidylyltransferase (EPCTX), EC 2.7.7.14
   (2-Aminoethyl)phosphonate + CTP + H+ => CMP-2-aminoethylphosphonate + Diphosphate  (cytoplasm)
   Genes: C680_RS01885 or EXC43_RS02040

79. Glycerophosphodiester Phosphodiesterase (Glycerophosphocholine) (GPDDA1), EC 3.1.4.2, 3.1.4.46
   sn-Glycero-3-phosphocholine + H2O => Choline + Glycerol 3-phosphate + H+  (cytoplasm)
   Genes: glpQ or C680_RS03215 or C680_RS02385 or EXC43_RS00665

80. Glycerophosphodiester phosphodiesterase (Glycerophosphoethanolamine) (GPDDA2), EC 3.1.4.46
   sn-Glycero-3-phosphoethanolamine + H2O => Ethanolamine + Glycerol 3-phosphate + H+  (cytoplasm)
   Genes: glpQ or C680_RS03215 or C680_RS02385 or EXC43_RS00665

81. Glycerophosphodiester phosphodiesterase (Glycerophosphoglycerol) (GPDDA4), EC 3.1.4.46
   Glycerophosphoglycerol + H2O => Glycerol 3-phosphate + Glycerol + H+  (cytoplasm)
   Genes: glpQ or C680_RS03215 or EXC43_RS00665 or C680_RS02385

82. Malonyl-ACP synthase (MALACPS)
   Acetoacetyl-ACP + CO2 + CoA => Acetyl-CoA + H+ + Malonyl-[acyl-carrier protein]  (cytoplasm)

83. Phosphoethanolamine Cytidyltransferase (PETHCT), EC 2.7.7.14
   CTP + O-phosphonatoethanaminium(1-) + H+ => CDP-ethanolamine(1-) + Diphosphate  (cytoplasm)
   Genes: EXC43_RS02040 or C680_RS01885